One subsystem of filtered-Reactions.tbl (DriesClose/Validation-PaRMMoSaHN), a genome-scale metabolic model of an organism or community that the file does not name: 6 reactions and 1 gene.

1. Androsterone:NAD+ oxidoreductase, EC 1.1.1.213
   NAD + Androsterone ⇌ H+ + NADH + Androstanedione  (cytosol)
   Genes: MAHDIM_01965
   KEGG R02476; MetaNetX MNXR107533

2. Androsterone:NADP+ oxidoreductase, EC 1.1.1.213
   NADP + Androsterone ⇌ H+ + NADPH + Androstanedione  (cytosol)
   Genes: MAHDIM_01965
   KEGG R02477; MetaNetX MNXR107534

3. 3alpha,7alpha-Dihydroxy-5beta-cholestane:NAD+ oxidoreductase (B-specific), EC 1.1.1.213
   NAD + 5beta-Cholestane-3alpha,7alpha-diol ⇌ H+ + NADH + 7alpha-Hydroxy-5beta-cholestan-3-one  (cytosol)
   Genes: MAHDIM_01965
   KEGG R04818; MetaNetX MNXR109139

4. 3alpha,7alpha-Dihydroxy-5beta-cholestane:NADP+ oxidoreductase (B-specific), EC 1.1.1.213
   NADP + 5beta-Cholestane-3alpha,7alpha-diol ⇌ H+ + NADPH + 7alpha-Hydroxy-5beta-cholestan-3-one  (cytosol)
   Genes: MAHDIM_01965
   KEGG R04819; MetaNetX MNXR109140

5. 3alpha,7alpha,12alpha-Trihydroxy-5beta-cholestane:NAD+ oxidoreductase (B-specific), EC 1.1.1.213
   NAD + 3alpha,7alpha,12alpha-Trihydroxycoprostane ⇌ H+ + NADH + 7alpha,12alpha-Dihydroxy-5beta-cholestan-3-one  (cytosol)
   Genes: MAHDIM_01965
   KEGG R04824; MetaNetX MNXR109142

6. 3alpha,7alpha,12alpha-Trihydroxy-5beta-cholestane:NADP+ oxidoreductase (B-specific), EC 1.1.1.213
   NADP + 3alpha,7alpha,12alpha-Trihydroxycoprostane ⇌ H+ + NADPH + 7alpha,12alpha-Dihydroxy-5beta-cholestan-3-one  (cytosol)
   Genes: MAHDIM_01965
   KEGG R04825; MetaNetX MNXR109143

Subsystem: testosterone and androsterone degradation to androstendione